One subsystem of iEZ481_Glucose-MOPS (JuBiotech/Supplement_to_Heinzel_et_al._MaxEnt_2024), a genome-scale metabolic model of an organism or community that the file does not name: 22 reactions and 22 genes.

- h2o + prpp + gln-L → glu-L + ppi + pram in the cytoplasm. purF, encoded by purF.
- atp + h2o + gln-L + fgam ⇌ 3 h + adp + pi + glu-L + fpram in the cytoplasm. purLQS, encoded by purL.
- atp + fpram → 3 h + adp + pi + air in the cytoplasm. purM, encoded by purM.
- atp + h2o + co2 + air ⇌ 3 h + adp + pi + 5aizc in the cytoplasm. purK, encoded by purK.
- atp + 5aizc + asp-L ⇌ 3 h + adp + pi + 25aics in the cytoplasm. purC, encoded by purC.
- 25aics ⇌ fum + aicar in the cytoplasm. purB_1, encoded by purB_1.
- 10fthf + aicar ⇌ thf + fprica in the cytoplasm. purH_1, encoded by purH.
- h2o + imp ⇌ fprica in the cytoplasm. purH_2, encoded by purH_2.
- dcamp ⇌ amp + fum in the cytoplasm. purB_2, encoded by purB_2.
- fum + dhor-S → suc + orot in the cytoplasm. pyrD, encoded by pyrD.
- prpp + orot ⇌ ppi + orot5p in the cytoplasm. pyrE_1, encoded by pyrE_1.
- orot5p → co2 + ump in the cytoplasm. pyrF, encoded by pyrF.
- 5aizc ⇌ 5caiz in the cytoplasm. purE, encoded by AIRC3.
- atp + h2o + gln-L + xmp ⇌ amp + glu-L + ppi + gmp in the cytoplasm. guaA, encoded by guaA.
- atp + pram + gly → 3 h + adp + pi + gar in the cytoplasm. purD, encoded by purD.
- gar + 10fthf → fgam + thf in the cytoplasm. purN, encoded by purN.
- gtp + asp-L + imp ⇌ 3 h + pi + gdp + dcamp in the cytoplasm. purA, encoded by purA.
- h2o + nad + imp → h + nadh + xmp in the cytoplasm. guaB1, encoded by guaB1.
- atp + h2o + gln-L + utp → adp + pi + glu-L + ctp in the cytoplasm. pyrG_2gln, encoded by pyrG_2.
- asp-L + cbp → 3 h + pi + cbasp in the cytoplasm. pyrB, encoded by pyrB.
- cbasp ⇌ h2o + dhor-S in the cytoplasm. pyrC, encoded by pyrC.
- nad + dhor-S → h + nadh + orot in the cytoplasm. pyrE_2, encoded by pyrE_2.

Subsystem: Purine and Pyrimidine Biosynthesis